Cardiolipin Biosynthesis CL(14:0/i-15:0/18:2(9Z,11Z)/20:0) (SMP0634234)

Organism: Rattus norvegicus
Category: Metabolite Pathway / Metabolic
Propagated by homology from SMP0203362

Summary:
Cardiolipin (CL) is an important component of the inner mitochondrial membrane where it constitutes about 20% of the total lipid composition. It is essential for the optimal function of numerous enzymes that are involved in mitochondrial energy metabolism (Wikipedia). Cardiolipin biosynthesis occurs mainly in the mitochondria, but there also exists an alternative synthesis route for CDP-diacylglycerol that takes place in the endoplasmic reticulum. This second route may supplement this pathway. All membrane-localized enzymes are coloured dark green in the image. First, dihydroxyacetone phosphate (or glycerone phosphate) from glycolysis is used by the cytosolic enzyme glycerol-3-phosphate dehydrogenase [NAD(+)] to synthesize sn-glycerol 3-phosphate. Second, the mitochondrial outer membrane enzyme glycerol-3-phosphate acyltransferase esterifies an acyl-group to the sn-1 position of sn-glycerol 3-phosphate to form 1-acyl-sn-glycerol 3-phosphate (lysophosphatidic acid or LPA). Third, the enzyme 1-acyl-sn-glycerol-3-phosphate acyltransferase converts LPA into phosphatidic acid (PA or 1,2-diacyl-sn-glycerol 3-phosphate) by esterifying an acyl-group to the sn-2 position of the glycerol backbone. PA is then transferred to the inner mitochondrial membrane to continue cardiolipin synthesis. Fourth, magnesium-dependent phosphatidate cytidylyltransferase catalyzes the conversion of PA into CDP-diacylglycerol. Fifth, CDP-diacylglycerol--glycerol-3-phosphate 3-phosphatidyltransferase synthesizes phosphatidylglycerophosphate (PGP). Sixth, phosphatidylglycerophosphatase and protein-tyrosine phosphatase dephosphorylates PGP to form phosphatidylglycerol (PG). Last, cardiolipin synthase catalyzes the synthesis of cardiolipin by transferring a phosphatidyl group from a second CDP-diacylglycerol to PG. It requires a divalent metal cation cofactor.

References:
PMID 15057822, PMID 22673903, PMID 15489334, PMID 15632090